Thiamine metabolism in Staphylococcus aureus subsp aureus WW2703 97
Subsystem of AGORA2 Staphylococcus aureus subsp aureus WW2703 97, a genome-scale metabolic model of Staphylococcus aureus subsp aureus WW2703 97, version 2.01. It holds 9 reactions and 9 genes.

- Adenylyl-[ThiS protein] + S-sulfanylcysteine-[IscS protein] + NADPH <=> AMP + HS-[IscS protein] + NADP+ + Thiocarboxy-[ThiS protein] in the cytosol. tRNA uracil 4-sulfurtransferase, encoded by 585161.3.1431_21.peg.
- ATP + L-cysteine + 1-deoxy-D-xylulose 5-phosphate + L-tyrosine => 4-Hydroxy-benzyl alcohol + 4-Methyl-5-(2-phosphoethyl)-thiazole + L-alanine + AMP + CO2 + H2O + H+ + Diphosphate in the cytosol. thiazole phosphate synthesis, encoded by unknown genes and SAYG_RS13655.
- 2-Methyl-4-amino-5-hydroxymethylpyrimidine diphosphate + 4-Methyl-5-(2-phosphoethyl)-thiazole + H+ => Diphosphate + Thiamin monophosphate in the cytosol. thiamine-phosphate diphosphorylase (EC 2.5.1.3), encoded by SAYG_RS16025.
- 2-Methyl-4-amino-5-hydroxymethylpyrimidine diphosphate + 4-Methyl-5-[2-(phosphonooxy)ethyl]-1,3-thiazole-2-carboxylate + 2 H+ <=> CO2 + Diphosphate + Thiamin monophosphate in the cytosol. Thiamine-phosphate diphosphorylase, encoded by 585161.3.1918_5.peg.
- ATP + Thiamin => AMP + H+ + Thiamine diphosphate in the cytosol. Thiamin Pyrophosphokinase (Ec 2.7.6.2), encoded by SAYG_RS11675.
- H2O + Thiamin => 4-Amino-5-hydroxymethyl-2-methylpyrimidine + 4-Methyl-5-(2-hydroxyethyl)-thiazole + H+ in the cytosol. thiaminase (EC 3.5.99.2), encoded by SAYG_RS16040.
- 4-Amino-5-hydroxymethyl-2-methylpyrimidine + ATP => 4-Amino-2-methyl-5-phosphomethylpyrimidine + ADP + H+ in the cytosol. hydroxymethylpyrimidine kinase (ATP) (EC 2.7.1.49), encoded by SAYG_RS16035.
- 4-Amino-2-methyl-5-phosphomethylpyrimidine + ATP => 2-Methyl-4-amino-5-hydroxymethylpyrimidine diphosphate + ADP in the cytosol. phosphomethylpyrimidine kinase (EC 2.7.4.7), encoded by 585161.3.1920_18.peg.
- 4-Methyl-5-(2-hydroxyethyl)-thiazole + ATP => 4-Methyl-5-(2-phosphoethyl)-thiazole + ADP + H+ in the cytosol. hydroxyethylthiazole kinase (EC 2.7.1.50), encoded by SAYG_RS16030.